A KEGG organism pathway
Organism: Amycolatopsis mediterranei RB (Prokaryotes > Bacteria > Actinomycetota > Amycolatopsis)
Genes are placed on KEGG's reference pathway by orthology. The organism may not use every step.

Reaction sequence 1 (genes listed for only part of it):
1. p-Xylene => 4-Methylbenzyl alcohol. Reaction R05288. No gene is listed for this step.
2. 4-Methylbenzyl alcohol => p-Tolualdehyde. 4-Methylbenzyl alcohol + NAD+ <=> p-Tolualdehyde + NADH + H+ (R05282, EC 1.1.1.90). Catalysed by aryl-alcohol dehydrogenase: B737_3235.
3. p-Tolualdehyde => Toluate. p-Tolualdehyde + NADP+ + H2O <=> Toluate + NADPH + H+ (R05289, EC 1.2.1.28). Catalysed by benzaldehyde dehydrogenase (NAD): xylC (B737_6469).
4. New starting compound: o-Xylene => 2-Methylbenzyl alcohol. Reaction R05442. No gene is listed for this step.
5. 2-Methylbenzyl alcohol => 2-Methylbenzaldehyde. 2-Methylbenzyl alcohol + NAD+ <=> 2-Methylbenzaldehyde + NADH + H+ (R05348, EC 1.1.1.90). Catalysed by aryl-alcohol dehydrogenase: B737_3235.
6. 2-Methylbenzaldehyde => o-Toluate. 2-Methylbenzaldehyde + NADP+ + H2O <=> o-Toluate + NADPH + H+ (R05663, EC 1.2.1.28). Catalysed by benzaldehyde dehydrogenase (NAD): xylC.
7. New starting compound: m-Xylene => 3-Methylbenzyl alcohol. Reaction R05443. No gene is listed for this step.
8. 3-Methylbenzyl alcohol => 3-Methylbenzaldehyde. 3-Methylbenzyl alcohol + NAD+ <=> 3-Methylbenzaldehyde + NADH + H+ (R05347, EC 1.1.1.90). Catalysed by aryl-alcohol dehydrogenase: B737_3235.
9. 3-Methylbenzaldehyde => m-Methylbenzoate. 3-Methylbenzaldehyde + NADP+ + H2O <=> m-Methylbenzoate + NADPH + H+ (R05664, EC 1.2.1.28). Catalysed by benzaldehyde dehydrogenase (NAD): xylC.

Further reactions:
- 2-Hydroxy-2,4-pentadienoate => 4-Hydroxy-2-oxopentanoate. 2-Hydroxy-2,4-pentadienoate + H2O <=> 4-Hydroxy-2-oxopentanoate (R02601, EC 4.2.1.80). Catalysed by 2-keto-4-pentenoate hydratase: B737_8493.
- 4-Hydroxy-2-oxopentanoate => Pyruvate + Acetaldehyde. Acetaldehyde + Pyruvate <=> 4-Hydroxy-2-oxopentanoate (R00750, EC 4.1.3.39). Catalysed by 4-hydroxy 2-oxovalerate aldolase: mhpE (B737_4170).
- Acetaldehyde <=> Acetyl-CoA. Acetaldehyde + CoA + NAD+ <=> Acetyl-CoA + NADH + H+ (R00228, EC 1.2.1.10). Catalysed by acetaldehyde dehydrogenase: mhpF (B737_4169).
- 4-Methylcatechol => 2-Hydroxy-5-methyl-cis,cis-muconic semialdehyde. 4-Methylcatechol + Oxygen <=> 2-Hydroxy-5-methyl-cis,cis-muconic semialdehyde (R05295, EC 1.13.11.2). Catalysed by catechol 2,3-dioxygenase: B737_7202.
- 2-Hydroxy-5-methyl-cis,cis-muconate <=> 2-Oxo-5-methyl-cis-muconate (R05389, EC 5.3.2.6). Catalysed by 4-oxalocrotonate tautomerase: B737_8724.
- 2-Oxo-5-methyl-cis-muconate => 2-Hydroxy-cis-hex-2,4-dienoate. 2-Oxo-5-methyl-cis-muconate <=> 2-Hydroxy-cis-hex-2,4-dienoate + CO2 (R05374, EC 4.1.1.77). Catalysed by 2-oxo-3-hexenedioate decarboxylase: B737_8492.
- 2,3-Dihydroxytoluene => 2-Hydroxy-6-keto-2,4-heptadienoate. 2,3-Dihydroxytoluene + Oxygen <=> 2-Hydroxy-6-keto-2,4-heptadienoate (R04089, EC 1.13.11.2). Catalysed by catechol 2,3-dioxygenase: B737_7202.

Name of this pathway: Xylene degradation - Amycolatopsis mediterranei RB
KEGG pathway amz00622
Class: Metabolism > Xenobiotics biodegradation and metabolism
